Ubiquinone and other terpenoid-quinone biosynthesis in an organism or community that the file does not name
Subsystem of Model Exported from COBRA Toolbox (ashi198/GSMM_internship), a genome-scale metabolic model of an organism or community that the file does not name. It holds 22 reactions and 29 genes.
The model file names no subsystems; reactions are grouped by the subsystem or pathway that their identifiers have in BiGG, VMH, KEGG or MetaCyc, so a group may be only a fragment of its pathway.

1. L-tyrosine:2-oxoglutarate aminotransferase (R00734)
   2-Oxoglutarate + L-Tyrosine <=> L-Glutamate + 3-(4-Hydroxyphenyl)pyruvate  (unknownCompartment1)
   Genes: COBRAProtein263 [WP_017110067.1] or COBRAProtein271 [WP_102299537.1] or COBRAProtein272 [WP_017108210.1] or COBRAProtein273 [WP_065105784.1] or COBRAProtein274 [WP_102295757.1]
   Note: Included by getKEGGModelForOrganism (using HMMs)

2. 4-Hydroxyphenylpyruvate:oxygen oxidoreductase (hydroxylating,decarboxylating) (R02521)
   Oxygen + 3-(4-Hydroxyphenyl)pyruvate <=> CO2 + Homogentisate  (unknownCompartment1)
   Genes: COBRAProtein161 [WP_017100488.1]
   Note: Included by getKEGGModelForOrganism (using HMMs)

3. 4-Hydroxybenzoyl-CoA hydrolase (R01301)
   H2O + 4-Hydroxybenzoyl-CoA <=> CoA + 4-Hydroxybenzoate  (unknownCompartment1)
   Genes: COBRAProtein369 [WP_017105747.1]
   Note: Included by getKEGGModelForOrganism (using HMMs)

4. chorismate pyruvate-lyase (4-hydroxybenzoate-forming) (R01302)
   Pyruvate + 4-Hydroxybenzoate <=> Chorismate  (unknownCompartment1)
   Genes: COBRAProtein739 [WP_165689586.1]
   Note: Included by getKEGGModelForOrganism (using HMMs)

5. chorismate hydroxymutase (R01717)
   Chorismate <=> Isochorismate  (unknownCompartment1)
   Genes: COBRAProtein500 [WP_102296029.1]
   Note: Included by getKEGGModelForOrganism (using HMMs)

6. 2-succinyl-5-enolpyruvyl-6-hydroxy-3-cyclohexene-1-carboxylate synthase (R08165)
   2-Oxoglutarate + Isochorismate <=> CO2 + 2-Succinyl-5-enolpyruvyl-6-hydroxy-3-cyclohexene-1-carboxylate  (unknownCompartment1)
   Genes: COBRAProtein495 [WP_102296027.1]
   Note: Included by getKEGGModelForOrganism (using HMMs)

7. 2-succinyl-6-hydroxy-2,4-cyclohexadiene-1-carboxylate synthase (R08166)
   2-Succinyl-5-enolpyruvyl-6-hydroxy-3-cyclohexene-1-carboxylate <=> Pyruvate + (1R,6R)-6-Hydroxy-2-succinylcyclohexa-2,4-diene-1-carboxylate  (unknownCompartment1)
   Genes: COBRAProtein842 [WP_102296025.1]
   Note: Included by getKEGGModelForOrganism (using HMMs)

8. (1R,6R)-6-hydroxy-2-succinylcyclohexa-2,4-diene-1-carboxylate hydrolyase (2-succinylbenzoate-forming) (R04031)
   H2O + 2-Succinylbenzoate <=> (1R,6R)-6-Hydroxy-2-succinylcyclohexa-2,4-diene-1-carboxylate  (unknownCompartment1)
   Genes: COBRAProtein703 [WP_017110063.1]
   Note: Included by getKEGGModelForOrganism (using HMMs)

9. all-trans-octaprenyl-diphosphate:4-hydroxybenzoate 3-octaprenyltransferase (R05615)
   4-Hydroxybenzoate + all-trans-Octaprenyl diphosphate <=> Diphosphate + 3-Octaprenyl-4-hydroxybenzoate  (unknownCompartment1)
   Genes: COBRAProtein656 [WP_017111731.1]
   Note: Included by getKEGGModelForOrganism (using HMMs)

10. 3-octaprenyl-4-hydroxybenzoate carboxy-lyase (R04986)
   3-Octaprenyl-4-hydroxybenzoate <=> CO2 + 2-Octaprenylphenol  (unknownCompartment1)
   Genes: COBRAProtein472 [WP_102364479.1] or COBRAProtein742 [WP_016787846.1]
   Note: Included by getKEGGModelForOrganism (using HMMs)

11. rxn03394 (R04987)
   NADPH + Oxygen + H+ + 2-Octaprenylphenol <=> H2O + NADP+ + 2-Octaprenyl-6-hydroxyphenol  (unknownCompartment1)
   Genes: COBRAProtein741 [WP_102299463.1]
   Note: Included by getKEGGModelForOrganism (using HMMs)

12. S-adenosyl-L-methionine:3-(all-trans-octaprenyl)benzene-1,2-diol 2-O-methyltransferase (R04988)
   S-Adenosyl-L-methionine + 2-Octaprenyl-6-hydroxyphenol <=> S-Adenosyl-L-homocysteine + 2-Octaprenyl-6-methoxyphenol  (unknownCompartment1)
   Genes: COBRAProtein177 [WP_102297551.1]
   Note: Included by getKEGGModelForOrganism (using HMMs)

13. S-adenosyl-L-methionine:3-hexaprenyl-4,5-dihydroxylate O-methyltransferase (R04711)
   S-Adenosyl-L-methionine + 3-Hexaprenyl-4,5-dihydroxybenzoate <=> S-Adenosyl-L-homocysteine + H+ + 3-Hexaprenyl-4-hydroxy-5-methoxybenzoate  (unknownCompartment1)
   Genes: COBRAProtein177 [WP_102297551.1]
   Note: Included by getKEGGModelForOrganism (using HMMs)

14. S-adenosyl-L-methione:demethylmenaquinol methyltransferase (R09736)
   S-Adenosyl-L-methionine + Demethylmenaquinol <=> S-Adenosyl-L-homocysteine + Menaquinol  (unknownCompartment1)
   Genes: COBRAProtein740 [WP_009848055.1]
   Note: Included by getKEGGModelForOrganism (using HMMs)

15. NADH:menaquinone oxidoreductase (R02964)
   NADH + H+ + Menaquinone <=> NAD+ + Menaquinol  (unknownCompartment1)
   Genes: COBRAProtein777 [WP_102364407.1]
   Note: Included by getKEGGModelForOrganism (using HMMs)

16. NADH:phylloquinone oxidoreductase (R03816)
   NADH + H+ + Phylloquinone <=> NAD+ + Phylloquinol  (unknownCompartment1)
   Genes: COBRAProtein777 [WP_102364407.1]
   Note: Included by getKEGGModelForOrganism (using HMMs)

17. O-Succinylbenzoate:CoA ligase (AMP-forming) (R04030)
   ATP + CoA + 2-Succinylbenzoate <=> Diphosphate + AMP + 2-Succinylbenzoyl-CoA  (unknownCompartment1)
   Genes: COBRAProtein616 [WP_102296022.1]
   Note: Included by getKEGGModelForOrganism (using HMMs)

18. 4-(2-carboxyphenyl)-4-oxobutanoyl-CoA dehydratase (cyclizing) (R07263)
   2-Succinylbenzoyl-CoA <=> H2O + 1,4-Dihydroxy-2-naphthoyl-CoA  (unknownCompartment1)
   Genes: COBRAProtein502 [WP_010439547.1]
   Note: Included by getKEGGModelForOrganism (using HMMs)

19. 1,4-dihydroxy-2-naphthoyl-CoA hydrolase (R07262)
   H2O + 1,4-Dihydroxy-2-naphthoyl-CoA <=> CoA + 1,4-Dihydroxy-2-naphthoate  (unknownCompartment1)
   Genes: COBRAProtein920 [WP_004730936.1]
   Note: Included by getKEGGModelForOrganism (using HMMs)

20. all-trans-polyprenyl-diphosphate:1,4-dihydroxy-2-naphthoate polyprenyltransferase (R10757)
   1,4-Dihydroxy-2-naphthoate + all-trans-Polyprenyl diphosphate <=> CO2 + Diphosphate + Demethylmenaquinol  (unknownCompartment1)
   Genes: COBRAProtein702 [WP_017104628.1]
   Note: Included by getKEGGModelForOrganism (using HMMs)

21. 6-amino-6-deoxyfutalosine ribohydrolase (R10668)
   H2O + 6-Amino-6-deoxyfutalosine <=> Adenine + Dehypoxanthine futalosine  (unknownCompartment1)
   Genes: COBRAProtein404 [WP_102296579.1]
   Note: Included by getKEGGModelForOrganism (using HMMs)

22. 6-amino-6-deoxyfutalosine deaminase (R10695)
   H2O + 6-Amino-6-deoxyfutalosine <=> Ammonia + Futalosine  (unknownCompartment1)
   Genes: COBRAProtein426 [WP_102297714.1] or COBRAProtein435 [WP_102297722.1] or COBRAProtein436 [WP_102300393.1] or COBRAProtein438 [WP_102294544.1] or COBRAProtein439 [WP_102296473.1]
   Note: Included by getKEGGModelForOrganism (using HMMs)

Genes: COBRAProtein263, COBRAProtein271, COBRAProtein272, COBRAProtein273, COBRAProtein274, COBRAProtein369, COBRAProtein739, COBRAProtein500, COBRAProtein161, COBRAProtein777, COBRAProtein616, COBRAProtein703, COBRAProtein177, COBRAProtein472, COBRAProtein742, COBRAProtein741, COBRAProtein656, COBRAProtein920, COBRAProtein502, COBRAProtein495, COBRAProtein842, COBRAProtein740, COBRAProtein404, COBRAProtein426, COBRAProtein435, COBRAProtein436, COBRAProtein438, COBRAProtein439, COBRAProtein702